Peptostreptococcaceae_MAG_01_testmultiplegenomes (TheMEMOLab/SalmonMicrobialGenomeAtlas_SMGA): Beta-alanine metabolism
Organism: an organism or community that the file does not name
3 reactions and 1 gene.

- 4-Aminobutanal + H2O + NAD+ => 4-Aminobutanoate + 2 H+ + NADH in the cytosol. Aminobutyraldehyde Dehydrogenase (EC 1.2.1.-, 1.2.1.19, 1.2.1.3), encoded by Peptostreptococcaceae_MAG_01__testmultiplegenomes.RAST.CDS.2237.
- 4-Aminobutanal + H2O + NADP+ <=> 4-Aminobutanoate + 2 H+ + NADPH in the cytosol. 4-Aminobutyraldehyde:nad[c]+ oxidoreductase, encoded by Peptostreptococcaceae_MAG_01__testmultiplegenomes.RAST.CDS.2237.
- beta-Aminopropion aldehyde + H2O + NAD+ => beta-alanine + 2 H+ + NADH in the cytosol. Beta-Aminopropion Aldehyde:NAD+ Oxidoreductase, encoded by Peptostreptococcaceae_MAG_01__testmultiplegenomes.RAST.CDS.2237.